One subsystem of AGORA2 Salmonella enterica subsp enterica serovar Paratyphi A str AKU 12601, a genome-scale metabolic model of Salmonella enterica subsp enterica serovar Paratyphi A str AKU 12601, version 2.01: 36 reactions and 39 genes.

1. 6-phospho-beta-glucosidase, EC 3.2.1.86
   H2O + Salicin 6-phosphate -> 2-(Hydroxymethyl)phenol + D-Glucose 6-phosphate  (cytosol)
   Genes: SSPA_RS14795

2. alpha-D-Glucose 6-phosphate ketol-isomerase, EC 5.3.1.9
   D-Glucose 6-phosphate <-> beta-D-glucose 6-phosphate  (cytosol)
   Genes: SSPA_RS20420

3. beta-D-Glucose 6-phosphate ketol-isomerase, EC 5.3.1.9
   beta-D-glucose 6-phosphate <-> D-Fructose 6-phosphate  (cytosol)
   Genes: SSPA_RS20420

4. Phosphofructokinase, EC 2.7.1.11
   ATP + D-Fructose 6-phosphate -> ADP + D-Fructose 1,6-bisphosphate + H+  (cytosol)
   Genes: 554290.9.1620_23.peg or 554290.9.4156_22.peg

5. Fructose-Bisphosphate Aldolase, EC 4.1.2.13
   D-Fructose 1,6-bisphosphate <-> Dihydroxyacetone phosphate + Glyceraldehyde 3-phosphate  (cytosol)
   Genes: 554290.9.3131_5.peg or 554290.9.3331_5.peg or 554290.9.3872_5.peg or 554290.9.753_4.peg

6. Triose-Phosphate Isomerase, EC 5.3.1.1
   Dihydroxyacetone phosphate <-> Glyceraldehyde 3-phosphate  (cytosol)
   Genes: 554290.9.4176_45.peg

7. Glyceraldehyde-3-Phosphate Dehydrogenase, EC 1.2.1.12, 1.2.1.59
   Glyceraldehyde 3-phosphate + NAD+ + phosphate <-> 3-Phospho-D-glyceroyl phosphate + H+ + NADH  (cytosol)

8. Acylphosphatase, EC 3.6.1.7
   3-Phospho-D-glyceroyl phosphate + H2O -> 3-Phospho-D-glycerate + H+ + phosphate  (cytosol)
   Genes: SSPA_RS08850

9. Phosphoglycerate Kinase, EC 2.7.2.3
   3-Phospho-D-glycerate + ATP <-> 3-Phospho-D-glyceroyl phosphate + ADP  (cytosol)
   Genes: 554290.9.3132_30.peg

10. D-Glyceraldehyde-3-phosphate:NADP+ oxidoreductase(phosphorylating), EC 1.2.1.13, 1.2.1.59
   Glyceraldehyde 3-phosphate + NADP+ + phosphate <-> 3-Phospho-D-glyceroyl phosphate + H+ + NADPH  (cytosol)
   Genes: 554290.9.1422_12.peg or 554290.9.4617_12.peg

11. Phosphoglycerate Mutase, EC 5.4.2.1, 5.4.2.11, 5.4.2.12
   D-Glycerate 2-phosphate <-> 3-Phospho-D-glycerate  (cytosol)
   Genes: 554290.9.2117_33.peg or 554290.9.3790_34.peg or 554290.9.4671_33.peg

12. Fructose-Bisphosphatase, EC 3.1.3.11
   D-Fructose 1,6-bisphosphate + H2O -> D-Fructose 6-phosphate + phosphate  (cytosol)
   Genes: 554290.9.4180_10.peg or 554290.9.4491_8.peg

13. Glucose-6-Phosphate Isomerase, EC 5.3.1.9
   D-Glucose 6-phosphate <-> D-Fructose 6-phosphate  (cytosol)
   Genes: 554290.9.4286_27.peg

14. Phosphoglucomutase, EC 5.4.2.2, 5.4.2.5, 5.4.2.8
   D-Glucose 1-phosphate <-> D-Glucose 6-phosphate  (cytosol)

15. Salicin 6 phosphate glucohydrolase, EC 3.2.1.86
   H2O + Salicin 6-phosphate -> 2-(Hydroxymethyl)phenol + beta-D-glucose 6-phosphate  (cytosol)
   Genes: SSPA_RS14795

16. Arbutin 6-phosphate glucohydrolase, EC 3.2.1.86
   Arbutin 6-phosphate + H2O -> D-Glucose 6-phosphate + Hydroquinone  (cytosol)
   Genes: SSPA_RS14795

17. Arbutin 6-phosphate glucohydrolase, EC 3.2.1.86
   Arbutin 6-phosphate + H2O -> beta-D-glucose 6-phosphate + Hydroquinone  (cytosol)
   Genes: SSPA_RS14795

18. alcohol dehydrogenase (ethanol), EC 1.1.1.1, 1.1.1.71
   Ethanol + NAD+ <-> Acetaldehyde + H+ + NADH  (cytosol)
   Genes: SSPA_RS06500 or SSPA_RS21690 or SSPA_RS05615

19. Aldehyde Dehydrogenase (Acetaldehyde, NAD), EC 1.2.1.3, 1.2.1.5
   Acetaldehyde + H2O + NAD+ -> Acetate + 2 H+ + NADH  (cytosol)
   Genes: SSPA_RS15185

20. Acetyl Coenzyme A Synthetase, EC 6.2.1.1
   Acetate + ATP + CoA -> Acetyl-CoA + AMP + Diphosphate  (cytosol)
   Genes: SSPA_RS20690

21. pyruvate dehydrogenase (dihydrolipoamide) reversible, EC 2.3.1.12
   S-Acetyldihydrolipoamide + CoA <-> Acetyl-CoA + dihydrolipoamide  (cytosol)
   Genes: SSPA_RS00795

22. pyruvate dehydrogenase (dihydrolipoamide dehydrogenase), EC 1.8.1.4
   dihydrolipoamide + NAD+ -> H+ + lipoamide + NADH  (cytosol)
   Genes: SSPA_RS00800 or SSPA_RS00800 or SSPA_RS10860

23. Thiamin diphosphate carboxylase
   Acetaldehyde + Thiamine diphosphate <-> Hydroxy ethyl Thiamin diphosphate  (cytosol)
   Genes: SSPA_RS02270

24. aldehyde dehydrogenase D glyceraldehyde NAD
   D-Glyceraldehyde + H2O + NAD+ -> D-glycerate + 2 H+ + NADH  (cytosol)
   Genes: SSPA_RS15185

25. 6-phospho-beta-glucosidase, EC 3.2.1.86
   6-Phospho-beta-D-glucosyl-(1,4)-D-glucose + H2O -> D-Glucose 6-phosphate + D-glucose  (cytosol)
   Genes: SSPA_RS14795

26. aldose 1-epimerase (glucose), reversible, EC 5.1.3.3
   beta D-glucose <-> D-glucose  (cytosol)
   Genes: SSPA_RS09910

27. Hexokinase (D-Glucose:ATP), EC 2.7.1.1, 2.7.1.2
   ATP + D-glucose -> ADP + D-Glucose 6-phosphate + H+  (cytosol)
   Genes: SSPA_RS02280

28. Enolase, EC 4.2.1.11
   D-Glycerate 2-phosphate <-> H2O + Phosphoenolpyruvate  (cytosol)
   Genes: 554290.9.2998_3.peg

29. Pyruvate Kinase, EC 2.7.1.40
   ADP + H+ + Phosphoenolpyruvate -> ATP + Pyruvate  (cytosol)
   Genes: 554290.9.1034_36.peg or 554290.9.1578_36.peg

30. L-Lactate Dehydrogenase, EC 1.1.1.27
   L-lactate + NAD+ <-> H+ + NADH + Pyruvate  (cytosol)
   Genes: SSPA_RS17950

31. phosphoenolpyruvate synthase, EC 2.7.9.2
   ATP + H2O + Pyruvate -> AMP + 2 H+ + Phosphoenolpyruvate + phosphate  (cytosol)
   Genes: SSPA_RS07465

32. fructose-1-phosphate kinase, EC 2.7.1.56
   ATP + D-Fructose 1-phosphate -> ADP + D-Fructose 1,6-bisphosphate + H+  (cytosol)
   Genes: unknown gene and SSPA_RS03230

33. Glucose-1-phosphatase, irreversible
   D-Glucose 1-phosphate + H2O -> D-glucose + phosphate  (cytosol)
   Genes: SSPA_RS08670

34. glucose-1-phosphate adenylyltransferase, EC 2.7.7.27
   ATP + D-Glucose 1-phosphate + H+ -> ADP alpha-D-glucoside(2-) + Diphosphate  (cytosol)
   Genes: SSPA_RS17145 and unknown gene

35. ATPD-glucose 6-phosphotransferase, EC 2.7.1.1
   ATP + beta D-glucose -> ADP + beta-D-glucose 6-phosphate + H+  (cytosol)
   Genes: SSPA_RS02280

36. Phosphofructokinase, EC 2.7.1.11
   ATP + D-Tagatose 6-phosphate -> ADP + H+ + D-Tagatose 1,6-biphosphate  (cytosol)
   Genes: (SSPA_RS03230 and unknown gene) or SSPA_RS19765

Subsystem: Glycolysis/gluconeogenesis